Pathway: Microbial metabolism in diverse environments - Microbulbifer hydrolyticus (part 1 of 2)
KEGG pathway mhyd01120
Organism: Microbulbifer hydrolyticus (Prokaryotes > Bacteria > other Gammaproteobacteria > Microbulbifer)
Projected from a reference pathway through KEGG orthologs, so not all of it need apply to this organism.
Class: Pathway map

## Pentose phosphate pathway (Pentose phosphate cycle) (module M00004, complete in this genome)
1. beta-D-Glucose 6-phosphate <=> D-Glucono-1,5-lactone 6-phosphate. beta-D-Glucose 6-phosphate + NADP+ <=> D-Glucono-1,5-lactone 6-phosphate + NADPH + H+ (R02736, EC 1.1.1.363, 1.1.1.49). Catalysed by glucose-6-phosphate 1-dehydrogenase: zwf (GTQ55_04900). Alternatively: beta-D-Glucose 6-phosphate + NAD+ <=> D-Glucono-1,5-lactone 6-phosphate + NADH + H+ (R10907, EC 1.1.1.363). Catalysed by glucose-6-phosphate 1-dehydrogenase: zwf.
2. D-Glucono-1,5-lactone 6-phosphate <=> 6-Phospho-D-gluconate. D-Glucono-1,5-lactone 6-phosphate + H2O <=> 6-Phospho-D-gluconate (R02035, EC 3.1.1.31). Catalysed by 6-phosphogluconolactonase: pgl (GTQ55_04905).
3. 6-Phospho-D-gluconate <=> D-Ribulose 5-phosphate. 6-Phospho-D-gluconate + NADP+ <=> D-Ribulose 5-phosphate + CO2 + NADPH + H+ (R01528, EC 1.1.1.44). Catalysed by 6-phosphogluconate dehydrogenase: gndA (GTQ55_11020). Alternatively: 6-Phospho-D-gluconate + NAD+ <=> D-Ribulose 5-phosphate + CO2 + NADH + H+ (R10221, EC 1.1.1.343). Catalysed by 6-phosphogluconate dehydrogenase: gndA.
4. D-Ribulose 5-phosphate <=> D-Xylulose 5-phosphate (R01529, EC 5.1.3.1). Catalysed by ribulose-phosphate 3-epimerase: GTQ55_16065.
5. From the product of step 3: D-Ribulose 5-phosphate <=> D-Ribose 5-phosphate. D-Ribose 5-phosphate <=> D-Ribulose 5-phosphate (R01056, EC 5.3.1.6). Catalysed by ribose 5-phosphate isomerase A: rpiA (GTQ55_02830).
6. D-Ribose 5-phosphate + D-Xylulose 5-phosphate <=> Sedoheptulose 7-phosphate + D-Glyceraldehyde 3-phosphate. Sedoheptulose 7-phosphate + D-Glyceraldehyde 3-phosphate <=> D-Ribose 5-phosphate + D-Xylulose 5-phosphate (R01641, EC 2.2.1.1). Catalysed by transketolase: tkt (GTQ55_02400).
7. Sedoheptulose 7-phosphate + D-Glyceraldehyde 3-phosphate <=> D-Erythrose 4-phosphate + D-Fructose 6-phosphate (R08575, EC 2.2.1.2). Catalysed by transaldolase: tal (GTQ55_13915), tal (GTQ55_16240).
8. D-Erythrose 4-phosphate + D-Xylulose 5-phosphate <=> D-Fructose 6-phosphate + D-Glyceraldehyde 3-phosphate. D-Fructose 6-phosphate + D-Glyceraldehyde 3-phosphate <=> D-Erythrose 4-phosphate + D-Xylulose 5-phosphate (R01067, EC 2.2.1.1). Catalysed by transketolase: tkt.
9. D-Fructose 6-phosphate <=> alpha-D-Glucose 6-phosphate. alpha-D-Glucose 6-phosphate <=> D-Fructose 6-phosphate (R13199, EC 5.3.1.9). Catalysed by glucose-6-phosphate isomerase: GTQ55_04890, GTQ55_12640.
10. alpha-D-Glucose 6-phosphate <=> beta-D-Glucose 6-phosphate (R02739, EC 5.1.3.15, 5.3.1.9). Catalysed by glucose-6-phosphate 1-epimerase: GTQ55_13550; glucose-6-phosphate isomerase: GTQ55_04890, GTQ55_12640.

## Methylcitrate cycle (module M00982, complete in this genome)
1. Oxaloacetate + Propanoyl-CoA <=> 2-Methylcitrate. 2-Methylcitrate + CoA <=> Propanoyl-CoA + Oxaloacetate + H2O (R00931, EC 2.3.3.5). Catalysed by 2-methylcitrate synthase: prpC (GTQ55_08360).
2. 2-Methylcitrate <=> 2-Methyl-trans-aconitate. 2-Methylcitrate <=> 2-Methyl-trans-aconitate + H2O (R11263, EC 4.2.1.117). Catalysed by 2-methylcitrate dehydratase (2-methyl-trans-aconitate forming): acnD (GTQ55_08365).
3. 2-Methyl-trans-aconitate <=> (Z)-But-2-ene-1,2,3-tricarboxylate (R11264, EC 5.3.3.-). Catalysed by 2-methylaconitate isomerase: prpF (GTQ55_08370).
* Alternative to steps 2-3: 2-Methylcitrate <=> (Z)-But-2-ene-1,2,3-tricarboxylate. 2-Methylcitrate <=> (Z)-But-2-ene-1,2,3-tricarboxylate + H2O (R04424, EC 4.2.1.79). Catalysed by 2-methylcitrate dehydratase: GTQ55_08535.
4. (Z)-But-2-ene-1,2,3-tricarboxylate <=> (2S,3R)-3-Hydroxybutane-1,2,3-tricarboxylate. (2S,3R)-3-Hydroxybutane-1,2,3-tricarboxylate <=> (Z)-But-2-ene-1,2,3-tricarboxylate + H2O (R04425, EC 4.2.1.99). Catalysed by aconitate hydratase 2 / 2-methylisocitrate dehydratase: acnB (GTQ55_07820); aconitate hydratase A / 2-methylisocitrate dehydratase: GTQ55_15125.
5. (2S,3R)-3-Hydroxybutane-1,2,3-tricarboxylate <=> Succinate. (2S,3R)-3-Hydroxybutane-1,2,3-tricarboxylate <=> Pyruvate + Succinate (R00409, EC 4.1.3.30). Catalysed by isocitrate/methylisocitrate lyase: GTQ55_09240; methylisocitrate lyase: prpB (GTQ55_08355).
6. Succinate <=> Fumarate. Quinone + Succinate <=> Hydroquinone + Fumarate (R02164, EC 1.3.5.1). Catalysed by succinate dehydrogenase flavoprotein subunit: GTQ55_05355; succinate dehydrogenase iron-sulfur subunit: sdhB (GTQ55_05360); succinate dehydrogenase cytochrome b subunit: sdhC (GTQ55_05345); succinate dehydrogenase membrane anchor subunit: sdhD (GTQ55_05350).
7. Fumarate <=> (S)-Malate. (S)-Malate <=> Fumarate + H2O (R01082, EC 4.2.1.2). Catalysed by fumarate hydratase, class I: GTQ55_06465; fumarate hydratase, class II: GTQ55_07395.
8. (S)-Malate <=> Oxaloacetate. (S)-Malate + NAD+ <=> Oxaloacetate + NADH + H+ (R00342, EC 1.1.1.37). Catalysed by malate dehydrogenase: GTQ55_09365.

## Ectoine biosynthesis, aspartate => ectoine (module M00033, complete in this genome)
1. L-Aspartate <=> 4-Phospho-L-aspartate. ATP + L-Aspartate <=> ADP + 4-Phospho-L-aspartate (R00480, EC 2.7.2.4). Catalysed by aspartate kinase: GTQ55_03760, GTQ55_05760.
2. 4-Phospho-L-aspartate <=> L-Aspartate 4-semialdehyde. L-Aspartate 4-semialdehyde + Orthophosphate + NADP+ <=> 4-Phospho-L-aspartate + NADPH + H+ (R02291, EC 1.2.1.11). Catalysed by aspartate-semialdehyde dehydrogenase: GTQ55_11890, asd (GTQ55_11895).
3. L-Aspartate 4-semialdehyde <=> L-2,4-Diaminobutanoate. L-Glutamate + L-Aspartate 4-semialdehyde <=> 2-Oxoglutarate + L-2,4-Diaminobutanoate (R06977, EC 2.6.1.76). Catalysed by diaminobutyrate-2-oxoglutarate transaminase: ectB (GTQ55_03750).
4. L-2,4-Diaminobutanoate <=> N(gamma)-Acetyldiaminobutyrate. L-2,4-Diaminobutanoate + Acetyl-CoA <=> N(gamma)-Acetyldiaminobutyrate + CoA (R06978, EC 2.3.1.178). Catalysed by L-2,4-diaminobutyric acid acetyltransferase: ectA (GTQ55_03745).
5. N(gamma)-Acetyldiaminobutyrate <=> Ectoine. N(gamma)-Acetyldiaminobutyrate <=> H2O + Ectoine (R06979, EC 4.2.1.108). Catalysed by L-ectoine synthase: GTQ55_03755.

## Entner-Doudoroff pathway, glucose-6P => glyceraldehyde-3P + pyruvate (module M00008, complete in this genome)
1. beta-D-Glucose 6-phosphate <=> D-Glucono-1,5-lactone 6-phosphate. Reaction R02736 (zwf), as in step 1 of module M00004.
2. D-Glucono-1,5-lactone 6-phosphate <=> 6-Phospho-D-gluconate. Reaction R02035 (pgl), as in step 2 of module M00004.
3. 6-Phospho-D-gluconate <=> 2-Dehydro-3-deoxy-6-phospho-D-gluconate. 6-Phospho-D-gluconate <=> 2-Dehydro-3-deoxy-6-phospho-D-gluconate + H2O (R02036, EC 4.2.1.12). Catalysed by phosphogluconate dehydratase: GTQ55_04895.
4. 2-Dehydro-3-deoxy-6-phospho-D-gluconate <=> D-Glyceraldehyde 3-phosphate + Pyruvate (R05605, EC 4.1.2.14). Catalysed by 2-dehydro-3-deoxyphosphogluconate aldolase / (4S)-4-hydroxy-2-oxoglutarate aldolase: eda (GTQ55_04910).

## Phosphate acetyltransferase-acetate kinase pathway, acetyl-CoA => acetate (module M00579, complete in this genome)
1. Acetyl-CoA <=> Acetyl phosphate. Acetyl-CoA + Orthophosphate <=> CoA + Acetyl phosphate (R00230, EC 2.3.1.8). Catalysed by phosphate acetyltransferase: GTQ55_09250.
2. Acetyl phosphate <=> Acetate. ATP + Acetate <=> ADP + Acetyl phosphate (R00315, EC 2.7.2.1). Catalysed by acetate kinase: GTQ55_09245.

## Reductive pentose phosphate cycle (Calvin cycle) (module M00165, partly present)
1. CO2 + D-Ribulose 1,5-bisphosphate <=> 3-Phospho-D-glycerate. Reaction R00024. No gene is listed for this step.
2. 3-Phospho-D-glycerate <=> 3-Phospho-D-glyceroyl phosphate. ATP + 3-Phospho-D-glycerate <=> ADP + 3-Phospho-D-glyceroyl phosphate (R01512, EC 2.7.2.3). Catalysed by phosphoglycerate kinase: pgk (GTQ55_02540).
3. 3-Phospho-D-glyceroyl phosphate <=> D-Glyceraldehyde 3-phosphate. D-Glyceraldehyde 3-phosphate + Orthophosphate + NAD+ <=> 3-Phospho-D-glyceroyl phosphate + NADH + H+ (R01061, EC 1.2.1.12). Catalysed by glyceraldehyde 3-phosphate dehydrogenase (phosphorylating): gap (GTQ55_04915), GTQ55_08220, gap (GTQ55_09045).
4. D-Glyceraldehyde 3-phosphate <=> Glycerone phosphate (R01015, EC 5.3.1.1). Catalysed by triosephosphate isomerase (TIM): GTQ55_14280.
5. D-Glyceraldehyde 3-phosphate + Glycerone phosphate <=> D-Fructose 1,6-bisphosphate. D-Fructose 1,6-bisphosphate <=> Glycerone phosphate + D-Glyceraldehyde 3-phosphate (R01068, EC 4.1.2.13). Catalysed by fructose-bisphosphate aldolase, class II: GTQ55_02545.
6. D-Fructose 1,6-bisphosphate <=> D-Fructose 6-phosphate. Reaction R00762. No gene is listed for this step.
7. D-Fructose 6-phosphate + D-Glyceraldehyde 3-phosphate <=> D-Erythrose 4-phosphate + D-Xylulose 5-phosphate. Reaction R01067 (tkt), as in step 8 of module M00004.
8. D-Erythrose 4-phosphate + Glycerone phosphate <=> Sedoheptulose 1,7-bisphosphate. Sedoheptulose 1,7-bisphosphate <=> Glycerone phosphate + D-Erythrose 4-phosphate (R01829, EC 4.1.2.13). Catalysed by fructose-bisphosphate aldolase, class II: GTQ55_02545.
9. From the product of step 7: D-Erythrose 4-phosphate + D-Fructose 6-phosphate <=> Sedoheptulose 7-phosphate + D-Glyceraldehyde 3-phosphate. Reaction R08575 (tal), as in step 7 of module M00004.
10. From the product of step 8: Sedoheptulose 1,7-bisphosphate <=> Sedoheptulose 7-phosphate. Reaction R01845. No gene is listed for this step.
11. Sedoheptulose 7-phosphate + D-Glyceraldehyde 3-phosphate <=> D-Ribose 5-phosphate + D-Xylulose 5-phosphate. Reaction R01641 (tkt), as in step 6 of module M00004.
12. D-Ribose 5-phosphate <=> D-Ribulose 5-phosphate. Reaction R01056 (rpiA), as in step 5 of module M00004.
13. From the product of step 11: D-Xylulose 5-phosphate <=> D-Ribulose 5-phosphate. Reaction R01529 (GTQ55_16065), as in step 4 of module M00004.
14. D-Ribulose 5-phosphate <=> D-Ribulose 1,5-bisphosphate. Reaction R01523. No gene is listed for this step.

## Reductive citrate cycle (Arnon-Buchanan cycle) (module M00173, partly present)
1. Acetyl-CoA <=> Pyruvate. Reaction R01196 or R10866. No gene is listed for this step.
2. Pyruvate <=> Phosphoenolpyruvate. ATP + Pyruvate + H2O <=> AMP + Phosphoenolpyruvate + Orthophosphate (R00199, EC 2.7.9.2). Catalysed by pyruvate, water dikinase: ppsA (GTQ55_09025), ppsA (GTQ55_09280).
3. Phosphoenolpyruvate <=> Oxaloacetate. Orthophosphate + Oxaloacetate <=> H2O + Phosphoenolpyruvate + CO2 (R00345, EC 4.1.1.31). Catalysed by phosphoenolpyruvate carboxylase: GTQ55_00945.
4. Oxaloacetate <=> (S)-Malate. Reaction R00342 (GTQ55_09365), as in step 8 of module M00982.
5. (S)-Malate <=> Fumarate. Reaction R01082 (GTQ55_06465, GTQ55_07395), as in step 7 of module M00982.
6. Fumarate <=> Succinate. Reaction R02164 (GTQ55_05355, sdhB, sdhC, sdhD), as in step 6 of module M00982.
7. Succinate <=> Succinyl-CoA. ATP + Succinate + CoA <=> ADP + Orthophosphate + Succinyl-CoA (R00405, EC 6.2.1.5). Catalysed by succinyl-CoA synthetase alpha subunit: sucD (GTQ55_05385); succinyl-CoA synthetase beta subunit: sucC (GTQ55_05380).
8. Succinyl-CoA <=> 2-Oxoglutarate. Reaction R01197. No gene is listed for this step.
9. 2-Oxoglutarate <=> Isocitrate. Isocitrate + NADP+ <=> 2-Oxoglutarate + CO2 + NADPH + H+ (R00267, EC 1.1.1.42). Catalysed by isocitrate dehydrogenase: GTQ55_09175.
10. Isocitrate <=> cis-Aconitate. Isocitrate <=> cis-Aconitate + H2O (R01900, EC 4.2.1.3). Catalysed by aconitate hydratase 2 / 2-methylisocitrate dehydratase: acnB; aconitate hydratase A / 2-methylisocitrate dehydratase: GTQ55_15125.
11. cis-Aconitate <=> Citrate. Citrate <=> cis-Aconitate + H2O (R01325, EC 4.2.1.3). Catalysed by aconitate hydratase 2 / 2-methylisocitrate dehydratase: acnB; aconitate hydratase A / 2-methylisocitrate dehydratase: GTQ55_15125.
12. Citrate <=> (3S)-Citryl-CoA. Reaction R01322. No gene is listed for this step.
13. (3S)-Citryl-CoA <=> Oxaloacetate + Acetyl-CoA. Reaction R00354. No gene is listed for this step.

## Formaldehyde assimilation, serine pathway (module M00346, partly present)
1. Glycine <=> L-Serine. 5,10-Methylenetetrahydrofolate + Glycine + H2O <=> Tetrahydrofolate + L-Serine (R00945, EC 2.1.2.1). Catalysed by glycine hydroxymethyltransferase: GTQ55_03525.
2. L-Serine <=> Hydroxypyruvate. Reaction R00588. No gene is listed for this step.
3. Hydroxypyruvate <=> D-Glycerate. D-Glycerate + NAD+ <=> Hydroxypyruvate + NADH + H+ (R01388, EC 1.1.1.29). Catalysed by glycerate dehydrogenase: GTQ55_04625.
4. D-Glycerate <=> 2-Phospho-D-glycerate. D-Glycerate + ATP <=> 2-Phospho-D-glycerate + ADP (R08572, EC 2.7.1.165). Catalysed by glycerate 2-kinase: GTQ55_14230.
5. 2-Phospho-D-glycerate <=> Phosphoenolpyruvate. 2-Phospho-D-glycerate <=> Phosphoenolpyruvate + H2O (R00658, EC 4.2.1.11). Catalysed by enolase 1/2/3: GTQ55_06895.
6. Phosphoenolpyruvate <=> Oxaloacetate. Reaction R00345 (GTQ55_00945), as in step 3 of module M00173.
7. Oxaloacetate <=> (S)-Malate. Reaction R00342 (GTQ55_09365), as in step 8 of module M00982.
8. (S)-Malate <=> L-Malyl-CoA. Reaction R01256. No gene is listed for this step.
9. L-Malyl-CoA <=> Glyoxylate. Reaction R00473. No gene is listed for this step.
10. Glyoxylate <=> Glycine. Reaction R00588. No gene is listed for this step.

## Assimilatory sulfate reduction, sulfate => H2S (module M00176, partly present)
1. Sulfate <=> Adenylyl sulfate. ATP + Sulfate <=> Diphosphate + Adenylyl sulfate (R00529, EC 2.7.7.4). Catalysed by sulfate adenylyltransferase: sat (GTQ55_13245).
2. Adenylyl sulfate <=> 3'-Phosphoadenylyl sulfate. ATP + Adenylyl sulfate <=> ADP + 3'-Phosphoadenylyl sulfate (R00509, EC 2.7.1.25). Catalysed by adenylylsulfate kinase: cysC (GTQ55_07970).
3. 3'-Phosphoadenylyl sulfate <=> Sulfite. Thioredoxin + 3'-Phosphoadenylyl sulfate <=> Thioredoxin disulfide + Sulfite + Adenosine 3',5'-bisphosphate (R02021, EC 1.8.4.8). Catalysed by phosphoadenosine phosphosulfate reductase: GTQ55_13150.
4. Sulfite <=> Hydrogen sulfide. Hydrogen sulfide + 3 NADP+ + 3 H2O <=> Sulfite + 3 NADPH + 3 H+ (R00858, EC 1.8.1.2). Catalysed by sulfite reductase (NADPH) hemoprotein beta-component: GTQ55_09640.

## Galacturonate degradation, bacteria, galacturonate => pyruvate + glyceraldehyde-3P (module M00631, partly present)
1. D-Galacturonate <=> D-Tagaturonate (R01983, EC 5.3.1.12). Catalysed by glucuronate isomerase: uxaC (GTQ55_16380).
2. D-Tagaturonate <=> D-Altronate. Reaction R02555. No gene is listed for this step.
3. D-Altronate <=> 2-Dehydro-3-deoxy-D-gluconate. Reaction R01540. No gene is listed for this step.
4. 2-Dehydro-3-deoxy-D-gluconate <=> 2-Dehydro-3-deoxy-6-phospho-D-gluconate. ATP + 2-Dehydro-3-deoxy-D-gluconate <=> ADP + 2-Dehydro-3-deoxy-6-phospho-D-gluconate (R01541, EC 2.7.1.45). Catalysed by 2-dehydro-3-deoxygluconokinase: GTQ55_16320.
5. 2-Dehydro-3-deoxy-6-phospho-D-gluconate <=> Pyruvate + D-Glyceraldehyde 3-phosphate. Reaction R05605 (eda), as in step 4 of module M00008.

## Assimilatory nitrate reduction, nitrate => ammonia (module M00531, partly present)
1. Nitrate <=> Nitrite. Nitrite + Acceptor + H2O <=> Nitrate + Reduced acceptor (R00798, EC 1.7.99.-). Catalysed by assimilatory nitrate reductase catalytic subunit: GTQ55_14370.
2. Nitrite <=> Ammonia. Ammonia + 3 NAD+ + 2 H2O <=> Nitrite + 3 NADH + 3 H+ (R00787, EC 1.7.1.15). Catalysed by nitrite reductase (NADH) large subunit: nirB (GTQ55_14360); nitrite reductase (NADH) small subunit: nirD (GTQ55_14365).

## Dimethylsulfoniopropionate (DMSP) degradation, demethylation pathway, DMSP => methanethiol (module M00990, partly present)
1. S,S-Dimethyl-beta-propiothetin <=> 3-(Methylthio)propanoate. Reaction R10333. No gene is listed for this step.
2. 3-(Methylthio)propanoate <=> 3-(Methylthio)propanoyl-CoA. ATP + 3-(Methylthio)propanoate + CoA <=> AMP + Diphosphate + 3-(Methylthio)propanoyl-CoA (R10820, EC 6.2.1.44). Catalysed by 3-(methylthio)propionyl---CoA ligase: GTQ55_12190.
3. 3-(Methylthio)propanoyl-CoA <=> 3-(Methylthio)acryloyl-CoA. 3-(Methylthio)propanoyl-CoA + Acceptor <=> 3-(Methylthio)acryloyl-CoA + Reduced acceptor (R11130, EC 1.3.99.41). Catalysed by 3-(methylsulfanyl)propanoyl-CoA dehydrogenase: GTQ55_01930, GTQ55_07410.
4. 3-(Methylthio)acryloyl-CoA <=> Methanethiol + Acetaldehyde. Reaction R10936. No gene is listed for this step.

## Further reactions
* Acetyl-CoA <=> Malonyl-CoA. ATP + Acetyl-CoA + HCO3- <=> ADP + Orthophosphate + Malonyl-CoA (R00742, EC 6.4.1.2). Catalysed by acetyl-CoA carboxylase, biotin carboxylase subunit: accC (GTQ55_15990); acetyl-CoA carboxylase carboxyl transferase subunit alpha: GTQ55_06305; acetyl-CoA carboxylase carboxyl transferase subunit beta: GTQ55_11860; acetyl-CoA carboxylase biotin carboxyl carrier protein: GTQ55_15985.
* 3-Hydroxypropionyl-CoA <=> Propenoyl-CoA. 3-Hydroxypropionyl-CoA <=> Propenoyl-CoA + H2O (R03045, EC 4.2.1.17). Catalysed by 3-hydroxyacyl-CoA dehydrogenase / enoyl-CoA hydratase / 3-hydroxybutyryl-CoA epimerase: GTQ55_10550; 3-hydroxyacyl-CoA dehydrogenase / enoyl-CoA hydratase / 3-hydroxybutyryl-CoA epimerase / enoyl-CoA isomerase: fadB (GTQ55_07580).
* Propenoyl-CoA <=> Propanoyl-CoA. Propanoyl-CoA + NADP+ <=> Propenoyl-CoA + NADPH + H+ (R00919, EC 1.3.1.-). Catalysed by acrylyl-CoA reductase (NADPH): GTQ55_07675.
* Crotonoyl-CoA <=> (S)-3-Hydroxybutanoyl-CoA. (S)-3-Hydroxybutanoyl-CoA <=> Crotonoyl-CoA + H2O (R03026, EC 4.2.1.17). Catalysed by 3-hydroxyacyl-CoA dehydrogenase / enoyl-CoA hydratase / 3-hydroxybutyryl-CoA epimerase: GTQ55_10550; 3-hydroxyacyl-CoA dehydrogenase / enoyl-CoA hydratase / 3-hydroxybutyryl-CoA epimerase / enoyl-CoA isomerase: fadB.
* (S)-3-Hydroxybutanoyl-CoA <=> Acetoacetyl-CoA. (S)-3-Hydroxybutanoyl-CoA + NAD+ <=> Acetoacetyl-CoA + NADH + H+ (R01975, EC 1.1.1.35). Catalysed by 3-hydroxyacyl-CoA dehydrogenase / enoyl-CoA hydratase / 3-hydroxybutyryl-CoA epimerase: GTQ55_10550; 3-hydroxyacyl-CoA dehydrogenase / enoyl-CoA hydratase / 3-hydroxybutyryl-CoA epimerase / enoyl-CoA isomerase: fadB.
* Acetoacetyl-CoA <=> Acetyl-CoA. 2 Acetyl-CoA <=> CoA + Acetoacetyl-CoA (R00238, EC 2.3.1.16, 2.3.1.9). Catalysed by acetyl-CoA C-acetyltransferase: GTQ55_07065, GTQ55_08295, GTQ55_10555, GTQ55_13185; acetyl-CoA acyltransferase: GTQ55_07065, fadA (GTQ55_07585).
* 2-Hydroxymuconate <=> gamma-Oxalocrotonate (R03966, EC 5.3.2.6). Catalysed by 4-oxalocrotonate tautomerase: GTQ55_12125.
* 2-Hydroxy-5-methyl-cis,cis-muconate <=> 2-Oxo-5-methyl-cis-muconate (R05389, EC 5.3.2.6). Catalysed by 4-oxalocrotonate tautomerase: GTQ55_12125.
* Oxaloacetate + Acetyl-CoA <=> Citrate. Citrate + CoA <=> Acetyl-CoA + H2O + Oxaloacetate (R00351, EC 2.3.3.1, 2.3.3.5). Catalysed by citrate synthase: gltA (GTQ55_05340); 2-methylcitrate synthase: prpC.
* Isocitrate <=> Oxalosuccinate. Isocitrate + NADP+ <=> Oxalosuccinate + NADPH + H+ (R01899, EC 1.1.1.42). Catalysed by isocitrate dehydrogenase: GTQ55_09175.
* Oxalosuccinate <=> 2-Oxoglutarate. Oxalosuccinate <=> 2-Oxoglutarate + CO2 (R00268, EC 1.1.1.42). Catalysed by isocitrate dehydrogenase: GTQ55_09175.
* 2-Oxoglutarate <=> L-Glutamate. L-Glutamate + NADP+ + H2O <=> 2-Oxoglutarate + Ammonia + NADPH + H+ (R00248, EC 1.4.1.13). Catalysed by glutamate synthase (NADPH) large chain: gltB (GTQ55_16575); glutamate synthase (NADPH) small chain: GTQ55_16570.
* 5-Oxopentanoate <=> Glutarate. 5-Oxopentanoate + NAD+ + H2O <=> Glutarate + NADH + H+ (R02401, EC 1.2.1.20). Catalysed by succinate-semialdehyde dehydrogenase / glutarate-semialdehyde dehydrogenase: GTQ55_12925, GTQ55_16460.
* Glutarate <=> Glutaryl-CoA. Glutarate + Succinyl-CoA <=> Glutaryl-CoA + Succinate (R13035, EC 2.8.3.-). Catalysed by glutaryl-CoA transferase: GTQ55_09650.
* Glutaryl-CoA <=> Crotonoyl-CoA. Glutaryl-CoA + Electron-transferring flavoprotein <=> Crotonoyl-CoA + Reduced electron-transferring flavoprotein + CO2 (R02488, EC 1.3.8.6). Catalysed by glutaryl-CoA dehydrogenase: GTQ55_09740.
* L-Lysine <=> D-Lysine (R00460, EC 5.1.1.10). Catalysed by amino-acid racemase: GTQ55_02715.
* (R)-2-Hydroxyglutarate <=> 2-Oxoglutarate (R13036, EC 1.1.-.-). Catalysed by (R)-2-hydroxyglutarate dehydrogenase: GTQ55_04670.
* Phenylacetic acid <=> Phenylacetyl-CoA. ATP + Phenylacetic acid + CoA <=> AMP + Diphosphate + Phenylacetyl-CoA (R02539, EC 6.2.1.30). Catalysed by phenylacetate-CoA ligase: GTQ55_10370.
* 2-(1,2-Epoxy-1,2-dihydrophenyl)acetyl-CoA <=> 2-Oxepin-2(3H)-ylideneacetyl-CoA (R09837, EC 5.3.3.18). Catalysed by 2-(1,2-epoxy-1,2-dihydrophenyl)acetyl-CoA isomerase: GTQ55_02305.
* 3-Oxo-5,6-dehydrosuberyl-CoA <=> 5-Carboxy-2-pentenoyl-CoA. 3-Oxo-5,6-dehydrosuberyl-CoA + CoA <=> 5-Carboxy-2-pentenoyl-CoA + Acetyl-CoA (R09839, EC 2.3.1.223). Catalysed by 2-(1,2-epoxy-1,2-dihydrophenyl)acetyl-CoA isomerase: GTQ55_02305.
* 5-Carboxy-2-pentenoyl-CoA <=> (3S)-3-Hydroxyadipyl-CoA. 5-Carboxy-2-pentenoyl-CoA + H2O <=> (3S)-3-Hydroxyadipyl-CoA (R06942, EC 4.2.1.17). Catalysed by 3-hydroxyacyl-CoA dehydrogenase / enoyl-CoA hydratase / 3-hydroxybutyryl-CoA epimerase: GTQ55_10550; 3-hydroxyacyl-CoA dehydrogenase / enoyl-CoA hydratase / 3-hydroxybutyryl-CoA epimerase / enoyl-CoA isomerase: fadB.
* (3S)-3-Hydroxyadipyl-CoA <=> 3-Oxoadipyl-CoA. (3S)-3-Hydroxyadipyl-CoA + NAD+ <=> 3-Oxoadipyl-CoA + NADH + H+ (R06941, EC 1.1.1.35). Catalysed by 3-hydroxyacyl-CoA dehydrogenase / enoyl-CoA hydratase / 3-hydroxybutyryl-CoA epimerase: GTQ55_10550; 3-hydroxyacyl-CoA dehydrogenase / enoyl-CoA hydratase / 3-hydroxybutyryl-CoA epimerase / enoyl-CoA isomerase: fadB.
* 3-Oxoadipyl-CoA <=> Succinyl-CoA. Succinyl-CoA + Acetyl-CoA <=> CoA + 3-Oxoadipyl-CoA (R00829, EC 2.3.1.16). Catalysed by acetyl-CoA acyltransferase: GTQ55_07065, fadA.
* Acetate <=> Acetyl-CoA. ATP + Acetate + CoA <=> AMP + Diphosphate + Acetyl-CoA (R00235, EC 6.2.1.1). Catalysed by acetyl-CoA synthetase: acs (GTQ55_02155), acs (GTQ55_05215).
* 10-Formyltetrahydrofolate <=> 5,10-Methenyltetrahydrofolate. 5,10-Methenyltetrahydrofolate + H2O <=> 10-Formyltetrahydrofolate + H+ (R01655, EC 3.5.4.9). Catalysed by methylenetetrahydrofolate dehydrogenase (NADP+) / methenyltetrahydrofolate cyclohydrolase: folD (GTQ55_07950).
* 5,10-Methenyltetrahydrofolate <=> 5,10-Methylenetetrahydrofolate. 5,10-Methylenetetrahydrofolate + NADP+ <=> 5,10-Methenyltetrahydrofolate + NADPH (R01220, EC 1.5.1.5). Catalysed by methylenetetrahydrofolate dehydrogenase (NADP+) / methenyltetrahydrofolate cyclohydrolase: folD.
* 5,10-Methylenetetrahydrofolate <=> 5-Methyltetrahydrofolate. 5-Methyltetrahydrofolate + NAD+ <=> 5,10-Methylenetetrahydrofolate + NADH + H+ (R07168, EC 1.5.1.54). Catalysed by methylenetetrahydrofolate reductase (NADH): metF (GTQ55_02380).
* Maleamate <=> Maleic acid. Maleic acid + Ammonia <=> Maleamate + H2O (R03540, EC 3.5.1.107). Catalysed by maleamate amidohydrolase: GTQ55_10165, GTQ55_10270.
* Maleic acid <=> Fumarate (R01087, EC 5.2.1.1). Catalysed by maleate isomerase: GTQ55_10250, GTQ55_10260.
* (2R)-3-Sulfolactate <=> 3-Sulfopyruvate. (2R)-3-Sulfolactate + NAD+ <=> 3-Sulfopyruvate + NADH + H+ (R07136, EC 1.1.1.37). Catalysed by malate dehydrogenase: GTQ55_09365.
* 5-Carboxymethyl-2-hydroxymuconate <=> 5-Carboxy-2-oxohept-3-enedioate (R04379, EC 5.3.3.10). Catalysed by 5-carboxymethyl-2-hydroxymuconate isomerase: GTQ55_11940.
* 3-Oxopropanoate <=> Acetyl-CoA. 3-Oxopropanoate + CoA + NAD+ <=> Acetyl-CoA + CO2 + NADH + H+ (R00705, EC 1.2.1.18, 1.2.1.27). Catalysed by malonate-semialdehyde dehydrogenase (acetylating) / methylmalonate-semialdehyde dehydrogenase: mmsA (GTQ55_12485).
* 3-Oxopropanoate <=> Acetyl-CoA. 3-Oxopropanoate + CoA + NADP+ <=> Acetyl-CoA + CO2 + NADPH + H+ (R00706, EC 1.2.1.18). Catalysed by malonate-semialdehyde dehydrogenase (acetylating) / methylmalonate-semialdehyde dehydrogenase: mmsA.
* D-Fructose 6-phosphate <=> D-Fructose 1,6-bisphosphate. ATP + D-Fructose 6-phosphate <=> ADP + D-Fructose 1,6-bisphosphate (R00756, EC 2.7.1.11). Catalysed by 6-phosphofructokinase 2: GTQ55_09040; ATP-dependent phosphofructokinase / diphosphate-dependent phosphofructokinase: GTQ55_13365.
* Oxaloacetate <=> Phosphoenolpyruvate. ATP + Oxaloacetate <=> ADP + Phosphoenolpyruvate + CO2 (R00341, EC 4.1.1.49). Catalysed by phosphoenolpyruvate carboxykinase (ATP): GTQ55_01000.
* (S)-Malate <=> Pyruvate + CO2. (S)-Malate + NADP+ <=> Pyruvate + CO2 + NADPH + H+ (R00216, EC 1.1.1.40). Catalysed by malate dehydrogenase (oxaloacetate-decarboxylating)(NADP+): GTQ55_00680.
